model (nauvalrajwaa/GSMM_builder): Aromatic Compounds Degradation, Nicotinic acid pathway
Organism: Escherichia coli str. K-12 substr. MG1655
6 reactions and 1 gene.
The model file names no subsystems; reactions are grouped by the subsystem or pathway that their identifiers have in BiGG, VMH, KEGG or MetaCyc, so a group may be only a fragment of its pathway.

1. Nicotinic acid 6 Hydroxylase
   Nicotinate + 0.5 O2 => 6-Hydroxynicotinate  (cytosol)
   Genes: paoA [b0286]

2. 6 hydroxynicotinic acid monooxygenase, EC 1.14.13.114
   6-Hydroxynicotinate + 2 H+ + Nicotinamide adenine dinucleotide - reduced + O2 => CO2 + 2,5-Dihydroxypyridine + H2O + Nicotinamide adenine dinucleotide  (cytosol)

3. 2 5 dihydroxypyridine dioxygenase, EC 1.13.11.9
   2,5-Dihydroxypyridine + O2 => H+ + N-Formyl maleamic acid  (cytosol)

4. N Formyl maleate deformylase, EC 3.5.1.106
   H2O + N-Formyl maleamic acid => Formate + H+ + Maleamate  (cytosol)

5. Pyrazinamidase, EC 3.5.1.107
   H2O + Maleamate => Maleate + Ammonium  (cytosol)

6. Maleate cis trans isomerase, EC 5.2.1.1
   Maleate <=> Fumarate  (cytosol)